Pyrimidine metabolism in Fusobacterium varium ATCC 27725
Subsystem of 469618.10 (emmamglass/ProbioticsAndWomensHealth), a genome-scale metabolic model of Fusobacterium varium ATCC 27725. It holds 63 reactions and 48 genes.
The model file names no subsystems; reactions are grouped by the subsystem or pathway that their identifiers have in BiGG, VMH, KEGG or MetaCyc, so a group may be only a fragment of its pathway.
Gene identifiers with a prefix, such as cst:CLOST_0588, appear to be sequence matches in KEGG and can belong to other species.

- dUTP + H2O -> dUMP + PPi + 2 H+ in the cytosol. Dutp Pyrophosphatase (EC 3.6.1.19, 3.6.1.23), encoded by cst:CLOST_0588 or ntr:B0W44_04475 or pbq:C3V37_07720 or fva:FV113G1_06970 or ful:C4N20_02265.
- ATP + H+ + dUMP <-> ADP + dUDP in the cytosol. ATP:dUMP phosphotransferase (EC 2.7.4.4, 2.7.4.9), encoded by fva:FV113G1_34210.
- UDP + trdrd <-> H2O + dUDP + trdox in the cytosol. 2'-Deoxyuridine 5'-diphosphate:oxidized-thioredoxin (EC 1.17.4.1), encoded by fva:FV113G1_09430 or fva:FV113G1_32480 or ful:C4N20_07850 or pro:HMPREF0669_00685.
- Uridine + dUTP <-> H+ + UMP + dUDP in the cytosol. dUTP:uridine 5'-phosphotransferase (EC 2.7.1.48), encoded by fva:FV113G1_21730.
- H2O + UMP -> Uridine + Phosphate in the cytosol. Rxnqt-4150 (EC 3.1.3.5), encoded by fva:FV113G1_04440.
- ITP + Uridine <-> IDP + H+ + UMP in the cytosol. ITP:uridine 5'-phosphotransferase (EC 2.7.1.48), encoded by fva:FV113G1_21730.
- ITP + Cytidine <-> CMP + H+ + IDP in the cytosol. ITP:cytidine 5'-phosphotransferase (EC 2.7.1.48), encoded by fva:FV113G1_21730.
- dGTP + Uridine <-> H+ + UMP + dGDP in the cytosol. dGTP:uridine 5'-phosphotransferase (EC 2.7.1.48), encoded by fva:FV113G1_21730.
- GTP + Uridine <-> GDP + H+ + UMP in the cytosol. GTP:uridine 5'-phosphotransferase (EC 2.7.1.48), encoded by fva:FV113G1_21730.
- UTP + Uridine <-> UDP + H+ + UMP in the cytosol. UTP:uridine 5'-phosphotransferase (EC 2.7.1.48), encoded by fva:FV113G1_21730.
- Uridine + dCTP <-> H+ + UMP + dCDP in the cytosol. dCTP:uridine 5'-phosphotransferase (EC 2.7.1.48), encoded by fva:FV113G1_21730.
- Uridine + TTP <-> H+ + UMP + dTDP in the cytosol. dTTP:uridine 5'-phosphotransferase (EC 2.7.1.48), encoded by fva:FV113G1_21730.
- ATP + Uridine <-> ADP + H+ + UMP in the cytosol. ATP:uridine 5'-phosphotransferase (EC 2.7.1.48), encoded by fva:FV113G1_21730.
- dATP + Uridine <-> H+ + UMP + dADP in the cytosol. dATP:uridine 5'-phosphotransferase (EC 2.7.1.48), encoded by fva:FV113G1_21730.
- ATP + H+ + UMP <-> ADP + UDP in the cytosol. Ump Kinase (EC 2.7.4.14, 2.7.4.22, 2.7.4.4), encoded by ful:C4N20_09430 or fva:FV113G1_34260.
- dATP + Cytidine <-> CMP + H+ + dADP in the cytosol. dATP:cytidine 5'-phosphotransferase (EC 2.7.1.48), encoded by fva:FV113G1_21730.
- dTMP + ATP + H+ <-> dTDP + ADP in the cytosol. Thymidylate Kinase (EC 2.7.4.12, 2.7.4.13, 2.7.4.9), encoded by fva:FV113G1_34210.
- TTP + Cytidine <-> CMP + H+ + dTDP in the cytosol. dTTP:cytidine 5'-phosphotransferase (EC 2.7.1.48), encoded by fva:FV113G1_21730.
- CDP + trdrd <-> dCDP + H2O + trdox in the cytosol. 2'-Deoxycytidine diphosphate:oxidized-thioredoxin 2'-oxidoreductase (EC 1.17.4.1), encoded by fva:FV113G1_09430 or fva:FV113G1_32480 or ful:C4N20_07850 or pro:HMPREF0669_00685.
- dCTP + Cytidine <-> CMP + H+ + dCDP in the cytosol. dCTP:cytidine 5'-phosphotransferase (EC 2.7.1.48), encoded by fva:FV113G1_21730.
- H2O + dCDP -> Phosphate + 2 H+ + dCMP in the cytosol. dCDP nucleotidohydrolase (EC 3.6.1.12, 3.6.1.6), encoded by tgr:Tgr7_0591.
- dCMP + H2O -> Deoxycytidine + Phosphate in the cytosol. 5'-Nucleotidase (Dcmp) (EC 3.1.3.-, 3.1.3.5), encoded by fva:FV113G1_04440.
- H2O + H+ + Deoxycytidine <-> NH3 + Deoxyuridine in the cytosol. Deoxycytidine aminohydrolase (EC 3.5.4.14, 3.5.4.5), encoded by ful:C4N20_07550.
- Phosphate + Deoxyuridine <-> Uracil + deoxyribose-1-phosphate in the cytosol. deoxyuridine:orthophosphate 2-deoxy-D-ribosyltransferase (EC 2.4.2.1, 2.4.2.23, 2.4.2.3), encoded by fva:FV113G1_32880 or fva:FV113G1_32900.
- Uracil + PRPP -> UMP + PPi + H+ in the cytosol. UMP diphosphorylase (EC 2.4.2.9), encoded by fva:FV113G1_06740.
- NAD + Hydrouracil <-> NADH + H+ + Uracil in the cytosol. 5,6-Dihydrouracil:NAD+ oxidoreductase (EC 1.3.1.1), encoded by fva:FV113G1_27990.
- Phosphate + Uridine <-> Uracil + Ribose 1-phosphate in the cytosol. Uridine:Phosphate Alpha-D-Ribosyltransferase (EC 2.4.2.2, 2.4.2.3), encoded by fva:FV113G1_32900.
- H2O + H+ + dCMP <-> NH3 + dUMP in the cytosol. Dcmp Aminohydrolase (EC 3.5.4.12), encoded by ful:C4N20_04515.
- H2O + dUMP -> Deoxyuridine + Phosphate in the cytosol. 5'-Nucleotidase (Dump) (EC 3.1.3.5), encoded by fva:FV113G1_04440.
- 5-10-Methylenetetrahydrofolate + dUMP -> dTMP + Dihydrofolate in the cytosol. 5,10-Methylenetetrahydrofolate:dUMP C-methyltransferase (EC 2.1.1.45), encoded by fva:FV113G1_32740.
- H2O + dTMP -> Thymidine + Phosphate in the cytosol. 5'-nucleotidase (dTMP) (EC 3.1.3.35, 3.1.3.5), encoded by fva:FV113G1_04440.
- ATP + H+ + dCMP <-> ADP + dCDP in the cytosol. Cytidylate Kinase (EC 2.7.4.14, 2.7.4.25), encoded by ful:C4N20_09430.
- NADPH + H+ + trdox <-> NADP + trdrd in the cytosol. Thioredoxin Reductase (Nadph) (EC 1.6.4.5, 1.8.1.9), encoded by emt:CPZ25_015905 or fva:FV113G1_28530 or fva:FV113G1_12100 or tsm:ASU32_13775 or rha:RHA1_ro08878.
- dGTP + Cytidine <-> CMP + H+ + dGDP in the cytosol. dGTP:cytidine 5'-phosphotransferase (EC 2.7.1.48), encoded by fva:FV113G1_21730.
- H2O + H+ + Cytidine <-> NH3 + Uridine in the cytosol. Cytidine Deaminase (EC 3.5.4.5), encoded by ful:C4N20_07550.
- dUTP + Cytidine <-> CMP + H+ + dUDP in the cytosol. dUTP:cytidine 5'-phosphotransferase (EC 2.7.1.48), encoded by fva:FV113G1_21730.
- (2Z)-3-(carbamoylamino)prop-2-eneperoxoic acid + H2O <-> (2Z)-3-aminoprop-2-eneperoxoic acid + Carbamate + H+ in the cytosol. (Z)-3-ureidoacrylate-peracid amidohydrolase (EC 3.5.1.-, 3.5.1.110), encoded by pud:G9Q38_00435.
- (2Z)-3-(carbamoylamino)prop-2-enoate + H2O -> (2Z)-3-aminoprop-2-enoate + H+ + Carbamate in the cytosol. Ureidoacrylate Amidohydrolase (EC 3.5.1.110), encoded by pud:G9Q38_00435.
- H2O + CMP -> Cytidine + Phosphate in the cytosol. Cytidine-5'-Monophosphate Phosphohydrolase (EC 3.1.3.5, 3.1.3.91), encoded by fva:FV113G1_04440.
- UTP + Cytidine <-> UDP + CMP + H+ in the cytosol. UTP:cytidine 5'-phosphotransferase (EC 2.7.1.48), encoded by fva:FV113G1_21730.
- ATP + Cytidine <-> ADP + CMP + H+ in the cytosol. ATP:cytidine 5'-phosphotransferase (EC 2.7.1.-, 2.7.1.213, 2.7.1.48), encoded by fva:FV113G1_21730.
- GTP + Cytidine <-> GDP + CMP + H+ in the cytosol. GTP:cytidine 5'-phosphotransferase (EC 2.7.1.-, 2.7.1.48), encoded by fva:FV113G1_21730.
- H2O + ATP + L-Glutamine + UTP -> ADP + Phosphate + L-Glutamate + CTP + 2 H+ in the cytosol. CTP synthase (EC 6.3.4.2), encoded by ful:C4N20_09115 or hhm:BN341_18130.
- CTP + H2O -> PPi + CMP + 2 H+ in the cytosol. Ctp Diphosphohydrolase (Diphosphate-Forming) (EC 3.6.1.-, 3.6.1.65, 3.6.1.8), encoded by hyt:HXX25_04770.
- ATP + NH3 + UTP -> ADP + Phosphate + CTP + 2 H+ in the cytosol. Utp:Ammonia Ligase (Adp-Forming) (EC 6.3.4.2), encoded by ful:C4N20_09115 or hhm:BN341_18130.
- H2O + 2 ATP + L-Glutamine + H2CO3 -> Carbamoylphosphate + 2 ADP + Phosphate + L-Glutamate + 2 H+ in the cytosol. CARBPSYN-RXN (EC 6.3.5.5), encoded by fva:FV113G1_24590 or fva:FV113G1_24580.
- L-Aspartate + Carbamoylphosphate -> Phosphate + H+ + N-Carbamoyl-L-aspartate in the cytosol. ASPCARBTRANS-RXN (EC 2.1.3.2), encoded by fva:FV113G1_11050.
- N-Carbamoyl-L-aspartate + H+ <-> H2O + S-Dihydroorotate in the cytosol. Dihydroorotase (EC 3.5.2.3), encoded by fva:FV113G1_11010 or ful:C4N20_09200.
- S-Dihydroorotate + NAD <-> Orotate + NADH + H+ in the cytosol. (S)-Dihydroorotate:Nad+ Oxidoreductase (EC 1.3.1.14, 1.3.3.2), encoded by tsu:Tresu_2513 or fva:FV113G1_11030.
- PPi + H+ + Orotidylic acid <-> PRPP + Orotate in the cytosol. OPRT (EC 2.4.2.10), encoded by fva:FV113G1_11000.
- dCTP + H2O -> PPi + 2 H+ + dCMP in the cytosol. dCTP nucleotidohydrolase (EC 3.6.1.12, 3.6.1.65, 3.6.1.9), encoded by tgr:Tgr7_0591.
- H2O + UTP -> PPi + 2 H+ + UMP in the cytosol. Uridine triphosphate pyrophosphohydrolase (EC 3.6.1.19, 3.6.1.8), encoded by hyt:HXX25_04770.
- H2O + UDP-glucose -> 2 H+ + Glucose-1-phosphate + UMP in the cytosol. Udpglucose Pyrophosphohydrolase (EC 3.6.1.45, 3.6.1.8, 3.6.1.9), encoded by hyt:HXX25_04770.
- 5-Methylcytosine + H2O + H+ <-> Thymine + NH3 in the cytosol. 5-Methylcytosine aminohydrolase (EC 3.5.4.1), encoded by ful:C4N20_14410 or loki:Lokiarch_40350.
- Dihydrothymine + NAD <-> NADH + H+ + Thymine in the cytosol. 5,6-Dihydrothymine:NAD+ oxidoreductase (EC 1.3.1.1), encoded by fva:FV113G1_27990.
- Cytosine + H2O + H+ -> NH3 + Uracil in the cytosol. Cytosine aminohydrolase (EC 3.5.4.1), encoded by ful:C4N20_14410 or loki:Lokiarch_40350.
- Hydrouracil + H2O <-> 3-Ureidopropanoate + H+ in the cytosol. Dihydropyrimidinase (EC 3.5.2.2), encoded by fva:FV113G1_28060 or drm:Dred_0261.
- H2O + 2 H+ + 3-Ureidopropanoate -> beta-Alanine + CO2 + NH3 in the cytosol. Beta-ureidopropionase (EC 3.5.1.6), encoded by rbn:RBXJA2T_00395.
- Dihydrothymine + H2O <-> 3-Ureidoisobutyrate + H+ in the cytosol. 5,6-Dihydrothymine amidohydrolase (EC 3.5.2.2), encoded by fva:FV113G1_28060 or drm:Dred_0261.
- H2O + 2 H+ + 3-Ureidoisobutyrate -> L-3-Amino-isobutyrate + CO2 + NH3 in the cytosol. 3-Ureidoisobutyrate amidohydrolase (EC 3.5.1.6), encoded by rbn:RBXJA2T_00395.
- Hydracrylic acid + NADP <-> 3-Oxopropanoate + NADPH + H+ in the cytosol. 3-Hydroxypropionate:Nadp+ Oxidoreductase (EC 1.1.1.-, 1.1.1.298), encoded by fva:FV113G1_18670 or cjj:CJJ81176_0850 or amyt:AMYT_0392.
- ATP + CMP + H+ <-> ADP + CDP in the cytosol. Cytidylate Kinase (EC 2.7.4.14, 2.7.4.25), encoded by ful:C4N20_09430.
- Orotidylic acid + H+ -> CO2 + UMP in the cytosol. ODCase (EC 4.1.1.23), encoded by fva:FV113G1_11020.